1,4-dichlorobenzene degradation in an organism or community that the file does not name
Subsystem of bsubtilis (hollowjellyfish0405/GEM-Analysis-gapseq-AlphaGEM-Zebrafish), a genome-scale metabolic model of an organism or community that the file does not name. It holds 3 reactions and 9 genes.

1. 3-oxoadipate:NAD+ oxidoreductase, EC 1.3.1.32
   H+ + NADH + Maleylacetate => NAD + 3-Oxoadipate  (cytosol)
   Genes: sp_O06478_O06478 or sp_O34660_O34660 or sp_P39634_P39634 or sp_P42236_P42236 or sp_P42412_P42412 or sp_P71016_P71016 or sp_P94358_P94358 or sp_P94391_P94391 or sp_P94428_P94428

2. 3-oxoadipate:NADP+ oxidoreductase, EC 1.3.1.32
   H+ + NADPH + Maleylacetate => NADP + 3-Oxoadipate  (cytosol)
   Genes: sp_O06478_O06478 or sp_O34660_O34660 or sp_P39634_P39634 or sp_P42236_P42236 or sp_P42412_P42412 or sp_P71016_P71016 or sp_P94358_P94358 or sp_P94391_P94391 or sp_P94428_P94428

3. maleylacetate reductase, EC 1.3.1.32
   H+ + NADH + 5-Methylmaleylacetate => NAD + 2-Methyl-3-oxoadipate  (cytosol)
   Genes: sp_O06478_O06478 or sp_O34660_O34660 or sp_P39634_P39634 or sp_P42236_P42236 or sp_P42412_P42412 or sp_P71016_P71016 or sp_P94358_P94358 or sp_P94391_P94391 or sp_P94428_P94428